160490.10 (emmamglass/PATHGENN): Butanoate metabolism
Organism: Streptococcus pyogenes M1 GAS
6 reactions and 7 genes.
The model file names no subsystems; reactions are grouped by the subsystem or pathway that their identifiers have in BiGG, VMH, KEGG or MetaCyc, so a group may be only a fragment of its pathway.
Identifiers like spm:spyM18_0709 are KEGG genes, often of other species, which seem to stand in for this genome's matching genes.

- (S,S)-2,3-Butanediol + NAD ⇌ NADH + H+ + ACTN in the cytosol. (S,S)-Butane-2,3-diol:NAD+ oxidoreductase (EC 1.1.1.76), encoded by spm:spyM18_0709 or spz:M5005_Spy0534.
- ACTN + NAD ⇌ DTYL + NADH + H+ in the cytosol. Acetoin:NAD+ oxidoreductase (EC 1.1.1.-, 1.1.1.304, 1.1.1.5), encoded by spm:spyM18_0709 or spz:M5005_Spy0534.
- (-)-acetoin + NAD ⇌ NADH + H+ + DTYL in the cytosol. (R)-Acetoin:NAD+ oxidoreductase (EC 1.1.1.303), encoded by spm:spyM18_0709 or spz:M5005_Spy0534.
- BDOH + NAD ⇌ NADH + H+ + ACTN in the cytosol. (R,R)-Butane-2,3-diol:NAD+ oxidoreductase (EC 1.1.1.4), encoded by spm:spyM18_0709 or spz:M5005_Spy0534.
- Butanal + NAD + CoA ⇌ NADH + H+ + Butyryl-CoA in the cytosol. butanal dehydrogenase (EC 1.2.1.10, 1.2.1.57, 1.2.1.87), encoded by spz:M5005_Spy0039.
- Butyryl-CoA + Acetate ⇌ Butyrate + Acetyl-CoA in the cytosol. Butanoyl-CoA:acetate CoA-transferase (EC 2.8.3.8), encoded by spy:SPy_1639 or spy:SPy_1638 or spy:SPy_0142 or spy:SPy_0141.